One subsystem of Path2Models BMID000000142019, a genome-scale metabolic model of Deferribacter desulfuricans (strain DSM 14783 / JCM 11476 / NBRC 101012 / SSM1): 2 reactions and 4 genes.
The model assigns no subsystems; reactions are grouped by the KEGG pathway of their KEGG reaction, so a group may be only a fragment of its pathway. Arrows are two-way because the pipeline did not curate directions.

1. D-alanine:D-alanine ligase (ADP-forming), EC 6.3.2.4
   H(+) + D-alanyl-D-alanine + ADP + phosphate <-> 2 D-alanine zwitterion + ATP  (intracellular)
   Genes: DEFDS_0598 or MetaCyc_GJ90_584_MONOMER

2. alanine racemase, EC 5.1.1.1
   D-alanine zwitterion <-> L-alanine zwitterion  (intracellular)
   Genes: DEFDS_1118 or MetaCyc_GJ90_1108_MONOMER

Subsystem: D-Alanine metabolism